One subsystem of Lactobacillus plantarum strain ATCC 8014 (Tjmoutinho/Lactobacillus), a genome-scale metabolic model of Lactiplantibacillus plantarum: 11 reactions and 7 genes.
The model file names no subsystems; reactions are grouped by the subsystem or pathway that their identifiers have in BiGG, VMH, KEGG or MetaCyc, so a group may be only a fragment of its pathway.

reaction | equation | compartment | EC | gene rule | PMID
5-methyltetrahydrofolate:NADP+ oxidoreductase | NADP + 5-Methyltetrahydrofolate <-> NADPH + H+ + 5-10-Methylenetetrahydrofolate | cytosol | 1.5.1.20 | 1590_._619_._peg_._1220 | -
5,10-methylenetetrahydrofolate:NADP+ oxidoreductase | NADP + 5-10-Methylenetetrahydrofolate <-> NADPH + 5-10-Methenyltetrahydrofolate | cytosol | 1.5.1.5 | 1590_._619_._peg_._1415 and 1590_._619_._peg_._1415 | -
5,10-Methenyltetrahydrofolate 5-hydrolase(decyclizing) | H2O + 5-10-Methenyltetrahydrofolate <-> H+ + 10-Formyltetrahydrofolate | cytosol | 3.5.4.9 | 1590_._619_._peg_._1576 or (1590_._619_._peg_._1415 and 1590_._619_._peg_._1415) | -
Formate:tetrahydrofolate ligase (ADP-forming) | ATP + Formate + Tetrahydrofolate <-> ADP + Phosphate + 10-Formyltetrahydrofolate | cytosol | 6.3.4.3 | 1590_._619_._peg_._1576 | -
rxn03005 | 2 H+ + Tetrahydrofolate + N-Formyl-GAR <-> H2O + 5-10-Methenyltetrahydrofolate + GAR | cytosol | 2.1.2.2 | 1590_._619_._peg_._2312 | -
S-Aminomethyldihydrolipoylprotein:(6S)-tetrahydrofolate aminomethyltransferase (ammonia-forming) | H2O + 5-10-Methenyltetrahydrofolate <-> H+ + 5-Formyltetrahydrofolate | cytosol | 2.1.2.10 | 1590_._619_._peg_._2312 | -
5-Formyltetrahydrofolate:L-glutamate N-formiminotransferase | L-Glutamate + 5-Formyltetrahydrofolate <-> H+ + Tetrahydrofolate + N-Formyl-L-glutamate | cytosol | 2.1.2.5 | 1590_._619_._peg_._1431 | -
5,6,7,8-Tetrahydrofolate:NADP+ oxidoreductase | NADP + Tetrahydrofolate <-> NADPH + H+ + Dihydrofolate | cytosol | 1.5.1.3 | 1590_._619_._peg_._1657 | -
Dihydrofolate:NADP+ oxidoreductase | NADP + Dihydrofolate <-> NADPH + H+ + Folate | cytosol | 1.5.1.3 | 1590_._619_._peg_._1657 | -
5-Formyltetrahydrofolate cyclo-ligase (ADP-forming) | ATP + 5-Formyltetrahydrofolate -> ADP + Phosphate + 5-10-Methenyltetrahydrofolate | cytosol | 6.3.3.2 | 1590_._619_._peg_._1389 | -
5-methyltetrahydrofolate:NAD+ oxidoreductase | NAD + 5-Methyltetrahydrofolate <-> NADH + H+ + 5-10-Methylenetetrahydrofolate | cytosol | 1.5.1.20 | 1590_._619_._peg_._1220 | -

Subsystem: One carbon pool by folate